# De Novo Triacylglycerol Biosynthesis TG(16:0/20:2(11Z,14Z)/14:1(9Z)) (PW141755)

Organism: Mus musculus
Category: Metabolic
Propagated by homology from PW033657

## Summary
A triglyceride (TG, triacylglycerol, TAG, or triacylglyceride) is an ester derived from glycerol and three fatty acids. Triglycerides are the main constituents of body fat in humans and other animals, as well as vegetable fat. They are also present in the blood to enable the bidirectional transference of adipose fat and blood glucose from the liver, and are a major component of human skin oils. (Wikipedia) De novo biosynthesis of triglycerides is also known as the phosphatidic acid pathway, and it is mainly associated with the liver and adipose tissue. All membrane-localized enzymes are coloured dark green in the image. First, dihydroxyacetone phosphate (or glycerone phosphate) from glycolysis is used by the cytosolic enzyme glycerol-3-phosphate dehydrogenase [NAD(+)] to synthesize sn-glycerol 3-phosphate. Second, the mitochondrial outer membrane enzyme glycerol-3-phosphate acyltransferase esterifies an acyl-group to the sn-1 position of sn-glycerol 3-phosphate to form 1-acyl-sn-glycerol 3-phosphate (lysophosphatidic acid or LPA). The next three steps are localized to the endoplasmic reticulum membrane. The enzyme 1-acyl-sn-glycerol-3-phosphate acyltransferase converts LPA into phosphatidic acid (1,2-diacyl-sn-glycerol 3-phosphate) by esterifying an acyl-group to the sn-2 position of the glycerol backbone. Next, magnesium-dependent phosphatidate phosphatase catalyzes the conversion of phosphatidic acid into diacylglycerol. Last, the enzyme diacylglycerol O-acyltransferase synthesizes triacylglycerol from diacylglycerol and a fatty acyl-CoA.

## Reactions among these elements
1. Dihydroxyacetone phosphate + NADH => Glycerol 3-phosphate + NAD; catalysed by Glycerol-3-phosphate dehydrogenase [NAD(+)], cytoplasmic (Gpd1)
2. LysoPA(16:0/0:0) + Eicosadienoyl-CoA => Coenzyme A + PA(16:0/20:2(11Z,14Z)); catalysed by 1-Acyl-sn-glycerol-3-phosphate acyltransferase (Agpat2)
3. PA(16:0/20:2(11Z,14Z)) + Water => DG(16:0/20:2(11Z,14Z)/0:0) + Phosphate; catalysed by Phosphatidate phosphatase (Lpin1)
4. DG(16:0/20:2(11Z,14Z)/0:0) + Myristoleoyl-CoA => TG(16:0/20:2(11Z,14Z)/14:1(9Z)) + Coenzyme A; catalysed by Diacylglycerol O-acyltransferase

## Proteins
Glycerol-3-phosphate dehydrogenase [NAD(+)], cytoplasmic (Gpd1, P13707); Glycerol-3-phosphate dehydrogenase [NAD(+)], cytoplasmic (Gpd1, Q5DTS5); Glycerol-3-phosphate acyltransferase; 1-acyl-sn-glycerol-3-phosphate acyltransferase

## Genes in the diagram
Gpam, Agpat1, Lpin1, Dgat1

## Metabolites
Coenzyme A; DG(16:0/20:2(11Z,14Z)/0:0); Dihydroxyacetone phosphate; Eicosadienoyl-CoA; Glycerol 3-phosphate; Hydrogen Ion; LysoPA(16:0/0:0); Myristoleoyl-CoA; NAD; NADH; PA(16:0/20:2(11Z,14Z)); Phosphate; TG(16:0/20:2(11Z,14Z)/14:1(9Z)); Water